Peptidoglycan biosynthesis in Pseudomonas putida KT2440
Subsystem of RA6 (SystemsBioinformatics/pub-data), a genome-scale metabolic model of Pseudomonas putida KT2440. It holds 6 reactions and 5 genes.

1. UDP-N-acetylmuramoyl-L-alanyl-D-glutamyl-L-lysine:alanyl-D-alanine ligase (ADP-forming), EC 6.3.2.10
   ATP + D-Alanyl-D-alanine + UDP-N-acetylmuramoyl-L-alanyl-gamma-D-glutamyl-L-lysine <=> ADP + Orthophosphate + UDPMurNAc(oyl-L-Ala-D-gamma-Glu-L-Lys-D-Ala-D-Ala)  (system)
   Genes: PP_1333

2. UDPMurAc(oyl-L-Ala-D-gamma-Glu-L-Lys-D-Ala-D-Ala):undecaprenyl-phosphate phospho-N-acetylmuramoyl-pentapeptide-transferase, EC 2.7.8.13
   UDPMurNAc(oyl-L-Ala-D-gamma-Glu-L-Lys-D-Ala-D-Ala) + di-trans,poly-cis-Undecaprenyl phosphate <=> UMP + MurAc(oyl-L-Ala-D-gamma-Glu-L-Lys-D-Ala-D-Ala)-diphospho-undecaprenol  (system)
   Genes: PP_1334

3. UDP-N-acetyl-D-glucosamine:N-acetyl-alpha-D-muramyl(oyl-L-Ala-gamma-D-Glu-L-Lys-D-Ala-D-Ala)-diphosphoundecaprenol 4-beta-N-acetylglucosaminlytransferase, EC 2.4.1.227
   UDP-N-acetyl-alpha-D-glucosamine + MurAc(oyl-L-Ala-D-gamma-Glu-L-Lys-D-Ala-D-Ala)-diphospho-undecaprenol <=> UDP + Undecaprenyl-diphospho-N-acetylmuramoyl-(N-acetylglucosamine)-L-alanyl-gamma-D-glutamyl-L-lysyl-D-alanyl-D-alanine  (system)
   Genes: PP_1337

4. undecaprenyl-diphosphate phosphohydrolase, EC 3.6.1.27
   H2O + di-trans,poly-cis-Undecaprenyl diphosphate => Orthophosphate + di-trans,poly-cis-Undecaprenyl phosphate  (system)
   Genes: PP_2862 or PP_4813

5. UDP-N-acetylmuramoyl-L-alanyl-gamma-D-glutamyl-meso-2,6-diaminopimeloyl-D-alanyl-D-alanine:undecaprenyl-phosphate phospho-N-acetylmuramoyl-pentapeptide-transferase, EC 2.7.8.13
   UDP-N-acetylmuramoyl-L-alanyl-D-glutamyl-6-carboxy-L-lysyl-D-alanyl-D-alanine + di-trans,poly-cis-Undecaprenyl phosphate => UMP + Undecaprenyl-diphospho-N-acetylmuramoyl-L-alanyl-D-glutamyl-meso-2,6-diaminopimeloyl-D-alanyl-D-alanine  (system)
   Genes: PP_1334

6. UDP-N-acetyl-D-glucosamine:undecaprenyl-diphospho-N-acetylmuramoyl-L-alanyl-gamma-D-glutamyl-meso-2,6-diaminopimeloyl-D-alanyl-D-alanine 4-beta-N-acetylglucosaminlytransferase, EC 2.4.1.227
   UDP-N-acetyl-alpha-D-glucosamine + Undecaprenyl-diphospho-N-acetylmuramoyl-L-alanyl-D-glutamyl-meso-2,6-diaminopimeloyl-D-alanyl-D-alanine => UDP + Undecaprenyl-diphospho-N-acetylmuramoyl-(N-acetylglucosamine)-L-alanyl-D-glutamyl-meso-2,6-diaminopimeloyl-D-alanyl-D-alanine  (system)
   Genes: PP_1337

Genes: PP_1333, PP_1337, PP_2862, PP_4813, PP_1334